A KEGG organism pathway
Organism: Bacillus subtilis XF-1 (Prokaryotes > Bacteria > Bacilli > Bacillus)
Derived from the reference map by orthology, which does not show that the pathway is active here.

## Reaction sequence 1
(1) GTP => Formamidopyrimidine nucleoside triphosphate. GTP + H2O <=> Formamidopyrimidine nucleoside triphosphate (R00428, EC 3.5.4.16). Catalysed by GTP cyclohydrolase IA: folE (C663_2151); GTP cyclohydrolase IB: folE2 (C663_0324).
(2) Formamidopyrimidine nucleoside triphosphate => 2,5-Diaminopyrimidine nucleoside triphosphate. Formamidopyrimidine nucleoside triphosphate + H2O <=> 2,5-Diaminopyrimidine nucleoside triphosphate + Formate (R05046, EC 3.5.4.16). Catalysed by GTP cyclohydrolase IA: folE; GTP cyclohydrolase IB: folE2.
(3) 2,5-Diaminopyrimidine nucleoside triphosphate <=> 2,5-Diamino-6-(5'-triphosphoryl-3',4'-trihydroxy-2'-oxopentyl)-amino-4-oxopyrimidine (R05048, EC 3.5.4.16). Catalysed by GTP cyclohydrolase IA: folE; GTP cyclohydrolase IB: folE2.
(4) 2,5-Diamino-6-(5'-triphosphoryl-3',4'-trihydroxy-2'-oxopentyl)-amino-4-oxopyrimidine => 7,8-Dihydroneopterin 3'-triphosphate. 7,8-Dihydroneopterin 3'-triphosphate + H2O <=> 2,5-Diamino-6-(5'-triphosphoryl-3',4'-trihydroxy-2'-oxopentyl)-amino-4-oxopyrimidine (R04639, EC 3.5.4.16). Catalysed by GTP cyclohydrolase IA: folE; GTP cyclohydrolase IB: folE2.
(5) 7,8-Dihydroneopterin 3'-triphosphate => 6-Carboxy-5,6,7,8-tetrahydropterin. 7,8-Dihydroneopterin 3'-triphosphate + H2O <=> 6-Carboxy-5,6,7,8-tetrahydropterin + Acetaldehyde + Triphosphate (R09959, EC 4.1.2.50). Catalysed by 6-pyruvoyltetrahydropterin/6-carboxytetrahydropterin synthase: ygcM (C663_1414).
(6) 6-Carboxy-5,6,7,8-tetrahydropterin => 7-Carboxy-7-carbaguanine. 6-Carboxy-5,6,7,8-tetrahydropterin <=> 7-Carboxy-7-carbaguanine + Ammonia (R10002, EC 4.3.99.3). Catalysed by 7-carboxy-7-deazaguanine synthase: queE (C663_1415).
(7) 7-Carboxy-7-carbaguanine => 7-Cyano-7-carbaguanine. 2 ATP + Ammonia + 7-Carboxy-7-carbaguanine <=> 2 AMP + 2 Diphosphate + 7-Cyano-7-carbaguanine (R09978, EC 6.3.4.20). Catalysed by 7-cyano-7-deazaguanine synthase: queC (C663_1413).
(8) 7-Cyano-7-carbaguanine => 7-Aminomethyl-7-carbaguanine. 7-Aminomethyl-7-carbaguanine + 2 NADP+ <=> 7-Cyano-7-carbaguanine + 2 NADPH + 2 H+ (R07605, EC 1.7.1.13). Catalysed by 7-cyano-7-deazaguanine reductase: queF (C663_1416).

## Reaction sequence 2
(1) GTP => (8S)-3',8-Cyclo-7,8-dihydroguanosine 5'-triphosphate. GTP + S-Adenosyl-L-methionine + Reduced acceptor <=> (8S)-3',8-Cyclo-7,8-dihydroguanosine 5'-triphosphate + 5'-Deoxyadenosine + L-Methionine + Acceptor (R09394, EC 4.1.99.22). Catalysed by GTP 3',8-cyclase: moaA (C663_3566).
(2) (8S)-3',8-Cyclo-7,8-dihydroguanosine 5'-triphosphate => Precursor Z. (8S)-3',8-Cyclo-7,8-dihydroguanosine 5'-triphosphate + H2O <=> Precursor Z + Diphosphate (R11372, EC 4.6.1.17). Catalysed by cyclic pyranopterin monophosphate synthase: moaC (C663_0579).
(3) Precursor Z => Molybdopterin. Precursor Z + 2 Thiocarboxy-[sulfur-carrier protein] <=> Molybdopterin + 2 Sulfur-carrier protein (R09395, EC 2.8.1.12). Catalysed by molybdopterin synthase catalytic subunit: moaE (C663_1472).
(4) Molybdopterin => Adenylated molybdopterin. ATP + Molybdopterin <=> Diphosphate + Adenylated molybdopterin (R09726, EC 2.7.7.75). Catalysed by molybdopterin adenylyltransferase: moaB (C663_2793).
(5) Adenylated molybdopterin => Molybdoenzyme molybdenum cofactor. Adenylated molybdopterin + Molybdate <=> Molybdoenzyme molybdenum cofactor + AMP + H2O (R09735, EC 2.10.1.1). Catalysed by molybdopterin molybdotransferase: moeA (C663_1470).

## Reaction sequence 3 (genes listed for only part of it)
(1) GTP => Formamidopyrimidine nucleoside triphosphate. Reaction R00428 (folE, folE2), as in step 1 of reaction sequence 1.
(2) Formamidopyrimidine nucleoside triphosphate => 2,5-Diaminopyrimidine nucleoside triphosphate. Reaction R05046 (folE, folE2), as in step 2 of reaction sequence 1.
(3) 2,5-Diaminopyrimidine nucleoside triphosphate => 2,5-Diamino-6-(5'-triphosphoryl-3',4'-trihydroxy-2'-oxopentyl)-amino-4-oxopyrimidine. Reaction R05048 (folE, folE2), as in step 3 of reaction sequence 1.
(4) 2,5-Diamino-6-(5'-triphosphoryl-3',4'-trihydroxy-2'-oxopentyl)-amino-4-oxopyrimidine => 7,8-Dihydroneopterin 3'-triphosphate. Reaction R04639 (folE, folE2), as in step 4 of reaction sequence 1.
(5) 7,8-Dihydroneopterin 3'-triphosphate => Dihydroneopterin phosphate. Reaction R04638. No gene is listed for this step.
(6) Dihydroneopterin phosphate => 7,8-Dihydroneopterin. Reaction R04621. No gene is listed for this step.
- Alternative to steps 5-6: 7,8-Dihydroneopterin 3'-triphosphate => 7,8-Dihydroneopterin. 7,8-Dihydroneopterin 3'-triphosphate + 3 H2O <=> 7,8-Dihydroneopterin + 3 Orthophosphate (R04620, EC 3.1.3.1). Catalysed by alkaline phosphatase: phoA (C663_0964), phoB (C663_0557); alkaline phosphatase D: phoD (C663_0253).
(7) 7,8-Dihydroneopterin => 6-(Hydroxymethyl)-7,8-dihydropterin. 7,8-Dihydroneopterin <=> Glycolaldehyde + 6-(Hydroxymethyl)-7,8-dihydropterin (R03504, EC 4.1.2.25). Catalysed by 7,8-dihydroneopterin aldolase/epimerase/oxygenase: folB (C663_0079).
(8) 6-(Hydroxymethyl)-7,8-dihydropterin => 6-Hydroxymethyl-7,8-dihydropterin diphosphate. Reaction R03503. No gene is listed for this step.
(9) From the product of step 7: 6-(Hydroxymethyl)-7,8-dihydropterin => Dihydropteroate. 6-(Hydroxymethyl)-7,8-dihydropterin + 4-Aminobenzoate <=> Dihydropteroate + H2O (R03066, EC 2.5.1.15). Catalysed by dihydropteroate synthase: sul (C663_0078).
(10) From the product of step 8: 6-Hydroxymethyl-7,8-dihydropterin diphosphate => Dihydropteroate. 6-Hydroxymethyl-7,8-dihydropterin diphosphate + 4-Aminobenzoate <=> Diphosphate + Dihydropteroate (R03067, EC 2.5.1.15). Catalysed by dihydropteroate synthase: sul.
(11) Dihydropteroate => Dihydrofolate. ATP + Dihydropteroate + L-Glutamate <=> ADP + Orthophosphate + Dihydrofolate (R02237, EC 6.3.2.12, 6.3.2.17). Catalysed by dihydrofolate synthase / folylpolyglutamate synthase: folC (C663_2650).
(12) Dihydrofolate <=> Tetrahydrofolate. Tetrahydrofolate + NAD+ <=> Dihydrofolate + NADH + H+ (R00936, EC 1.5.1.3). Catalysed by dihydrofolate reductase: dfrA (C663_2053). Alternatively: Tetrahydrofolate + NADP+ <=> Dihydrofolate + NADPH + H+ (R00939, EC 1.5.1.3). Catalysed by dihydrofolate reductase: dfrA.

## Further reactions
- GTP => 2,5-Diamino-6-(5-phospho-D-ribosylamino)pyrimidin-4(3H)-one. GTP + 4 H2O <=> Formate + 2,5-Diamino-6-(5-phospho-D-ribosylamino)pyrimidin-4(3H)-one + 2 Orthophosphate (R00425, EC 3.5.4.25). Catalysed by 3,4-dihydroxy 2-butanone 4-phosphate synthase / GTP cyclohydrolase II: ribBA (C663_2203).
- 7,8-Dihydroneopterin 3'-triphosphate => 6-Pyruvoyltetrahydropterin. 7,8-Dihydroneopterin 3'-triphosphate <=> 6-Pyruvoyltetrahydropterin + Triphosphate (R04286, EC 4.2.3.12). Catalysed by 6-pyruvoyltetrahydropterin/6-carboxytetrahydropterin synthase: ygcM.
- 7,8-Dihydroneopterin => 7,8-Dihydroxanthopterin. 7,8-Dihydroneopterin + Oxygen <=> 7,8-Dihydroxanthopterin + Formate + Glycolaldehyde (R11037, EC 1.13.11.81). Catalysed by 7,8-dihydroneopterin aldolase/epimerase/oxygenase: folB.
- 7,8-Dihydroneopterin <=> 7,8-Dihydromonapterin (R11073, EC 5.1.99.8). Catalysed by 7,8-dihydroneopterin aldolase/epimerase/oxygenase: folB.
- Dihydrofolate <=> Folate. Dihydrofolate + NAD+ <=> Folate + NADH + H+ (R02235, EC 1.5.1.3). Catalysed by dihydrofolate reductase: dfrA.
- Folate => Tetrahydrofolate. Tetrahydrofolate + 2 NAD+ <=> Folate + 2 NADH + 2 H+ (R00937, EC 1.5.1.3). Catalysed by dihydrofolate reductase: dfrA.
- Tetrahydrofolate <=> THF-L-glutamate. ATP + Tetrahydrofolate + L-Glutamate <=> ADP + Orthophosphate + THF-L-glutamate (R00942, EC 6.3.2.17). Catalysed by dihydrofolate synthase / folylpolyglutamate synthase: folC.
- Folate => Tetrahydrofolate. Tetrahydrofolate + 2 NADP+ <=> Folate + 2 NADPH + 2 H+ (R00940, EC 1.5.1.3). Catalysed by dihydrofolate reductase: dfrA.
- Dihydrofolate <=> Folate. Dihydrofolate + NADP+ <=> Folate + NADPH + H+ (R02236, EC 1.5.1.3). Catalysed by dihydrofolate reductase: dfrA.
- 7,8-Dihydrobiopterin => Tetrahydrobiopterin. Tetrahydrobiopterin + NADP+ <=> 7,8-Dihydrobiopterin + NADPH + H+ (R11765, EC 1.5.1.3). Catalysed by dihydrofolate reductase: dfrA.
- Molybdoenzyme molybdenum cofactor => Guanylyl molybdenum cofactor. Molybdoenzyme molybdenum cofactor + GTP <=> Guanylyl molybdenum cofactor + Diphosphate (R11581, EC 2.7.7.77). Catalysed by molybdenum cofactor guanylyltransferase: mobA (C663_1468).
- 4-Amino-4-deoxychorismate => 4-Aminobenzoate. 4-Amino-4-deoxychorismate <=> 4-Aminobenzoate + Pyruvate (R05553, EC 4.1.3.38). Catalysed by 4-amino-4-deoxychorismate lyase: pabC (C663_0077).
- Chorismate => 4-Amino-4-deoxychorismate. Chorismate + 2 L-Glutamine + H2O <=> 4-Amino-4-deoxychorismate + 2 L-Glutamate + Ammonia (R12939, EC 2.6.1.123). Catalysed by 4-amino-4-deoxychorismate synthase (2-amino-4-deoxychorismate-forming) component II: pabA (C663_0076); 4-amino-4-deoxychorismate synthase (2-amino-4-deoxychorismate-forming) component I: pabB (C663_0075).
- THF-polyglutamate <=> THF-polyglutamate. ATP + THF-polyglutamate(n) + L-Glutamate <=> ADP + Orthophosphate + THF-polyglutamate(n+1) (R04241, EC 6.3.2.17). Catalysed by dihydrofolate synthase / folylpolyglutamate synthase: folC.

Name of this pathway: Folate biosynthesis - Bacillus subtilis XF-1
KEGG pathway bsx00790
Class: Metabolism > Metabolism of cofactors and vitamins

## Modules complete in this genome
- Molybdenum cofactor biosynthesis, GTP => molybdenum cofactor (M00880)
- PreQ1 biosynthesis, GTP => 7-Aminomethyl-7-deazaguanine (M00988)
